Keratan sulfate biosynthesis in Homo sapiens
Subsystem of SR (SysBioChalmers/EnzymeConstrained_humanModels), a genome-scale metabolic model of Homo sapiens. It holds 56 reactions and 13 genes.

reaction | equation | compartment | EC | gene rule | PMID
HMR_7335 | CMP-N-acetylneuraminate + l2fn2m2masn -> CMP + H+ + keratan sulfate I biosynthesis, precursor 1 | Golgi apparatus | 2.4.99.6 | ST3GAL4 or ST3GAL3 | -
HMR_7336 | keratan sulfate I biosynthesis, precursor 1 + UDP-N-acetylglucosamine -> H+ + keratan sulfate I biosynthesis, precursor 2 + UDP | Golgi apparatus | - | B3GNT2 or B4GAT1 or QTGAL or B3GNT4 | -
HMR_7337 | keratan sulfate I biosynthesis, precursor 2 + UDP-galactose -> H+ + keratan sulfate I biosynthesis, precursor 3 + UDP | Golgi apparatus | - | B4GALT1 or B4GALT2 or B4GALT5 or B4GALT3 | -
HMR_7338 | keratan sulfate I biosynthesis, precursor 3 + UDP-N-acetylglucosamine -> H+ + keratan sulfate I biosynthesis, precursor 4 + UDP | Golgi apparatus | - | B3GNT2 or B4GAT1 or QTGAL or B3GNT4 | -
HMR_7339 | keratan sulfate I biosynthesis, precursor 4 + PAPS -> H+ + keratan sulfate I biosynthesis, precursor 5 + PAP | Golgi apparatus | 2.8.2.- | CHST2 | -
HMR_7340 | keratan sulfate I biosynthesis, precursor 5 + UDP-galactose -> H+ + keratan sulfate I biosynthesis, precursor 6 + UDP | Golgi apparatus | - | B4GALT1 or B4GALT2 or B4GALT5 or B4GALT3 | -
HMR_7341 | keratan sulfate I biosynthesis, precursor 6 + UDP-N-acetylglucosamine -> H+ + keratan sulfate I biosynthesis, precursor 7 + UDP | Golgi apparatus | - | B3GNT2 or B4GAT1 or QTGAL or B3GNT4 | -
HMR_7342 | keratan sulfate I biosynthesis, precursor 7 + PAPS -> H+ + keratan sulfate I biosynthesis, precursor 8 + PAP | Golgi apparatus | 2.8.2.- | CHST2 | -
HMR_7343 | keratan sulfate I biosynthesis, precursor 8 + UDP-galactose -> H+ + keratan sulfate I biosynthesis, precursor 9 + UDP | Golgi apparatus | - | B4GALT1 or B4GALT2 or B4GALT5 or B4GALT3 | -
HMR_7344 | keratan sulfate I biosynthesis, precursor 9 + UDP-N-acetylglucosamine -> H+ + keratan sulfate I biosynthesis, precursor 10 + UDP | Golgi apparatus | - | B3GNT2 or B4GAT1 or QTGAL or B3GNT4 | -
HMR_7345 | keratan sulfate I biosynthesis, precursor 10 + PAPS -> H+ + keratan sulfate I biosynthesis, precursor 11 + PAP | Golgi apparatus | 2.8.2.- | CHST2 | -
HMR_7346 | keratan sulfate I biosynthesis, precursor 11 + UDP-galactose -> H+ + keratan sulfate I biosynthesis, precursor 12 + UDP | Golgi apparatus | - | B4GALT1 or B4GALT2 or B4GALT5 or B4GALT3 | -
HMR_7347 | keratan sulfate I biosynthesis, precursor 12 + UDP-N-acetylglucosamine -> H+ + keratan sulfate I biosynthesis, precursor 13 + UDP | Golgi apparatus | - | B3GNT2 or B4GAT1 or QTGAL or B3GNT4 | -
HMR_7348 | keratan sulfate I biosynthesis, precursor 13 + PAPS -> H+ + keratan sulfate I biosynthesis, precursor 14 + PAP | Golgi apparatus | 2.8.2.- | CHST2 | -
HMR_7349 | keratan sulfate I biosynthesis, precursor 14 + UDP-galactose -> H+ + keratan sulfate I biosynthesis, precursor 15 + UDP | Golgi apparatus | - | B4GALT1 or B4GALT2 or B4GALT5 or B4GALT3 | -
HMR_7350 | keratan sulfate I biosynthesis, precursor 15 + UDP-N-acetylglucosamine -> H+ + keratan sulfate I biosynthesis, precursor 16 + UDP | Golgi apparatus | - | B3GNT2 or B4GAT1 or QTGAL or B3GNT4 | -
HMR_7351 | keratan sulfate I biosynthesis, precursor 16 + PAPS -> H+ + keratan sulfate I biosynthesis, precursor 17 + PAP | Golgi apparatus | 2.8.2.- | CHST2 | -
HMR_7352 | keratan sulfate I biosynthesis, precursor 17 + UDP-galactose -> H+ + keratan sulfate I biosynthesis, precursor 18 + UDP | Golgi apparatus | - | B4GALT1 or B4GALT2 or B4GALT5 or B4GALT3 | -
HMR_7353 | keratan sulfate I biosynthesis, precursor 18 + UDP-N-acetylglucosamine -> H+ + keratan sulfate I biosynthesis, precursor 19 + UDP | Golgi apparatus | - | B3GNT2 or B4GAT1 or QTGAL or B3GNT4 | -
HMR_7354 | keratan sulfate I biosynthesis, precursor 19 + PAPS -> H+ + keratan sulfate I biosynthesis, precursor 20 + PAP | Golgi apparatus | 2.8.2.- | CHST2 | -
HMR_7355 | keratan sulfate I biosynthesis, precursor 20 + UDP-galactose -> H+ + keratan sulfate I biosynthesis, precursor 21 + UDP | Golgi apparatus | - | B4GALT1 or B4GALT2 or B4GALT5 or B4GALT3 | -
HMR_7356 | keratan sulfate I biosynthesis, precursor 21 + UDP-N-acetylglucosamine -> H+ + keratan sulfate I biosynthesis, precursor 22 + UDP | Golgi apparatus | - | B3GNT2 or B4GAT1 or QTGAL or B3GNT4 | -
HMR_7357 | keratan sulfate I biosynthesis, precursor 22 + PAPS -> H+ + keratan sulfate I biosynthesis, precursor 23 + PAP | Golgi apparatus | 2.8.2.- | CHST2 | -
HMR_7358 | keratan sulfate I biosynthesis, precursor 23 + UDP-galactose -> H+ + keratan sulfate I biosynthesis, precursor 24 + UDP | Golgi apparatus | - | B4GALT1 or B4GALT2 or B4GALT5 or B4GALT3 | -
HMR_7359 | keratan sulfate I biosynthesis, precursor 24 + UDP-N-acetylglucosamine -> H+ + keratan sulfate I biosynthesis, precursor 25 + UDP | Golgi apparatus | - | B3GNT2 or B4GAT1 or QTGAL or B3GNT4 | -
HMR_7360 | keratan sulfate I biosynthesis, precursor 25 + PAPS -> H+ + keratan sulfate I biosynthesis, precursor 26 + PAP | Golgi apparatus | 2.8.2.- | CHST2 | -
HMR_7361 | keratan sulfate I biosynthesis, precursor 26 + UDP-galactose -> H+ + keratan sulfate I biosynthesis, precursor 27 + UDP | Golgi apparatus | - | B4GALT1 or B4GALT2 or B4GALT5 or B4GALT3 | -
HMR_7362 | keratan sulfate I biosynthesis, precursor 27 + UDP-N-acetylglucosamine -> H+ + keratan sulfate I biosynthesis, precursor 28 + UDP | Golgi apparatus | - | B3GNT2 or B4GAT1 or QTGAL or B3GNT4 | -
HMR_7363 | keratan sulfate I biosynthesis, precursor 28 + PAPS -> H+ + keratan sulfate I biosynthesis, precursor 29 + PAP | Golgi apparatus | 2.8.2.- | CHST2 | -
HMR_7364 | keratan sulfate I biosynthesis, precursor 29 + UDP-galactose -> H+ + keratan sulfate I biosynthesis, precursor 30 + UDP | Golgi apparatus | - | B4GALT1 or B4GALT2 or B4GALT5 or B4GALT3 | -
HMR_7365 | keratan sulfate I biosynthesis, precursor 30 + UDP-N-acetylglucosamine -> H+ + keratan sulfate I biosynthesis, precursor 31 + UDP | Golgi apparatus | - | B3GNT2 or B4GAT1 or QTGAL or B3GNT4 | -
HMR_7366 | keratan sulfate I biosynthesis, precursor 31 + PAPS -> H+ + keratan sulfate I biosynthesis, precursor 32 + PAP | Golgi apparatus | 2.8.2.- | CHST2 | -
HMR_7367 | keratan sulfate I biosynthesis, precursor 32 + UDP-galactose -> H+ + keratan sulfate I biosynthesis, precursor 33 + UDP | Golgi apparatus | - | B4GALT1 or B4GALT2 or B4GALT5 or B4GALT3 | -
HMR_7368 | keratan sulfate I biosynthesis, precursor 33 + UDP-N-acetylglucosamine -> H+ + keratan sulfate I biosynthesis, precursor 34 + UDP | Golgi apparatus | - | B3GNT2 or B4GAT1 or QTGAL or B3GNT4 | -
HMR_7369 | keratan sulfate I biosynthesis, precursor 34 + PAPS -> H+ + keratan sulfate I biosynthesis, precursor 35 + PAP | Golgi apparatus | 2.8.2.- | CHST2 | -
HMR_7370 | keratan sulfate I biosynthesis, precursor 35 + UDP-galactose -> H+ + keratan sulfate I biosynthesis, precursor 36 + UDP | Golgi apparatus | - | B4GALT1 or B4GALT2 or B4GALT5 or B4GALT3 | -
HMR_7442 | CMP-N-acetylneuraminate + core 2 -> CMP + H+ + keratan sulfate II biosynthesis, precursor 1 | Golgi apparatus | 2.4.99.4 | ST3GAL1 or ST3GAL4 or ST3GAL2 | -
HMR_7443 | keratan sulfate II biosynthesis, precursor 1 + UDP-galactose -> H+ + keratan sulfate II biosynthesis, precursor 2 + UDP | Golgi apparatus | - | B4GALT1 or B4GALT2 or B4GALT5 or B4GALT3 | -
HMR_7444 | keratan sulfate II biosynthesis, precursor 2 + UDP-N-acetylglucosamine -> H+ + keratan sulfate II biosynthesis, precursor 3 + UDP | Golgi apparatus | - | B3GNT2 or B4GAT1 or QTGAL or B3GNT4 | -
HMR_7445 | keratan sulfate II biosynthesis, precursor 3 + UDP-galactose -> H+ + keratan sulfate II biosynthesis, precursor 4 + UDP | Golgi apparatus | - | B4GALT1 or B4GALT2 or B4GALT5 or B4GALT3 | -
HMR_7446 | keratan sulfate II biosynthesis, precursor 4 + UDP-N-acetylglucosamine -> H+ + keratan sulfate II biosynthesis, precursor 5 + UDP | Golgi apparatus | - | B3GNT2 or B4GAT1 or QTGAL or B3GNT4 | -
HMR_7447 | keratan sulfate II biosynthesis, precursor 5 + PAPS -> H+ + keratan sulfate II biosynthesis, precursor 6 + PAP | Golgi apparatus | 2.8.2.- | CHST2 | -
HMR_7448 | keratan sulfate II biosynthesis, precursor 6 + UDP-galactose -> H+ + keratan sulfate II biosynthesis, precursor 7 + UDP | Golgi apparatus | - | B4GALT1 or B4GALT2 or B4GALT5 or B4GALT3 | -
HMR_7449 | keratan sulfate II biosynthesis, precursor 7 + UDP-N-acetylglucosamine -> H+ + keratan sulfate II biosynthesis, precursor 8 + UDP | Golgi apparatus | - | B3GNT2 or B4GAT1 or QTGAL or B3GNT4 | -
HMR_7450 | keratan sulfate II biosynthesis, precursor 8 + PAPS -> H+ + keratan sulfate II biosynthesis, precursor 9 + PAP | Golgi apparatus | 2.8.2.- | CHST2 | -
HMR_7451 | keratan sulfate II biosynthesis, precursor 9 + UDP-galactose -> H+ + keratan sulfate II biosynthesis, precursor 10 + UDP | Golgi apparatus | - | B4GALT1 or B4GALT2 or B4GALT5 or B4GALT3 | -
HMR_7471 | core 4 + 2 UDP-galactose -> 2 H+ + keratan sulfate II (core 4-linked), biosynthesis, precursor 1 + 2 UDP | Golgi apparatus | - | B4GALT1 or B4GALT2 or B4GALT5 or B4GALT3 | -
HMR_7472 | CMP-N-acetylneuraminate + keratan sulfate II (core 4-linked), biosynthesis, precursor 1 -> CMP + H+ + keratan sulfate II (core 4-linked), biosynthesis, precursor 2 | Golgi apparatus | 2.4.99.4 | ST3GAL1 or ST3GAL4 or ST3GAL2 | -
HMR_7473 | keratan sulfate II (core 4-linked), biosynthesis, precursor 2 + UDP-N-acetylglucosamine -> H+ + keratan sulfate II (core 4-linked), biosynthesis, precursor 3 + UDP | Golgi apparatus | - | B3GNT2 or B4GAT1 or QTGAL or B3GNT4 | -
HMR_7474 | keratan sulfate II (core 4-linked), biosynthesis, precursor 3 + UDP-galactose -> H+ + keratan sulfate II (core 4-linked), biosynthesis, precursor 4 + UDP | Golgi apparatus | - | B4GALT1 or B4GALT2 or B4GALT5 or B4GALT3 | -
HMR_7475 | keratan sulfate II (core 4-linked), biosynthesis, precursor 4 + UDP-N-acetylglucosamine -> H+ + keratan sulfate II (core 4-linked), biosynthesis, precursor 5 + UDP | Golgi apparatus | - | B3GNT2 or B4GAT1 or QTGAL or B3GNT4 | -
HMR_7476 | keratan sulfate II (core 4-linked), biosynthesis, precursor 5 + PAPS -> H+ + keratan sulfate II (core 4-linked), biosynthesis, precursor 6 + PAP | Golgi apparatus | 2.8.2.- | CHST2 | -
HMR_7477 | keratan sulfate II (core 4-linked), biosynthesis, precursor 6 + UDP-galactose -> H+ + keratan sulfate II (core 4-linked), biosynthesis, precursor 7 + UDP | Golgi apparatus | - | B4GALT1 or B4GALT2 or B4GALT5 or B4GALT3 | -
HMR_7478 | keratan sulfate II (core 4-linked), biosynthesis, precursor 7 + UDP-N-acetylglucosamine -> H+ + keratan sulfate II (core 4-linked), biosynthesis, precursor 8 + UDP | Golgi apparatus | - | B3GNT2 or B4GAT1 or QTGAL or B3GNT4 | -
HMR_7479 | keratan sulfate II (core 4-linked), biosynthesis, precursor 8 + PAPS -> H+ + keratan sulfate II (core 4-linked), biosynthesis, precursor 9 + PAP | Golgi apparatus | 2.8.2.- | CHST2 | -
HMR_7480 | keratan sulfate II (core 4-linked), biosynthesis, precursor 9 + UDP-galactose -> H+ + keratan sulfate II (core 4-linked), biosynthesis, precursor 10 + UDP | Golgi apparatus | - | B4GALT1 or B4GALT2 or B4GALT5 or B4GALT3 | -

Genes: ST3GAL4, ST3GAL3, B3GNT2, B4GAT1, QTGAL, B3GNT4, B4GALT1, B4GALT2, B4GALT5, B4GALT3, CHST2, ST3GAL1, ST3GAL2